# Cardiolipin Biosynthesis CL(22:6(4Z,7Z,10Z,13Z,16Z,19Z)/18:4(6Z,9Z,12Z,15Z)/14:0/20:4(5Z,8Z,11Z,14Z)) (SMP0327551)

Organism: Mus musculus
Category: Metabolite Pathway / Metabolic

## Summary
Cardiolipin (CL) is an important component of the inner mitochondrial membrane where it constitutes about 20% of the total lipid composition. It is essential for the optimal function of numerous enzymes that are involved in mitochondrial energy metabolism (Wikipedia). Cardiolipin biosynthesis occurs mainly in the mitochondria, but there also exists an alternative synthesis route for CDP-diacylglycerol that takes place in the endoplasmic reticulum. This second route may supplement this pathway. All membrane-localized enzymes are coloured dark green in the image. First, dihydroxyacetone phosphate (or glycerone phosphate) from glycolysis is used by the cytosolic enzyme glycerol-3-phosphate dehydrogenase [NAD(+)] to synthesize sn-glycerol 3-phosphate. Second, the mitochondrial outer membrane enzyme glycerol-3-phosphate acyltransferase esterifies an acyl-group to the sn-1 position of sn-glycerol 3-phosphate to form 1-acyl-sn-glycerol 3-phosphate (lysophosphatidic acid or LPA). Third, the enzyme 1-acyl-sn-glycerol-3-phosphate acyltransferase converts LPA into phosphatidic acid (PA or 1,2-diacyl-sn-glycerol 3-phosphate) by esterifying an acyl-group to the sn-2 position of the glycerol backbone. PA is then transferred to the inner mitochondrial membrane to continue cardiolipin synthesis. Fourth, magnesium-dependent phosphatidate cytidylyltransferase catalyzes the conversion of PA into CDP-diacylglycerol. Fifth, CDP-diacylglycerol--glycerol-3-phosphate 3-phosphatidyltransferase synthesizes phosphatidylglycerophosphate (PGP). Sixth, phosphatidylglycerophosphatase and protein-tyrosine phosphatase dephosphorylates PGP to form phosphatidylglycerol (PG). Last, cardiolipin synthase catalyzes the synthesis of cardiolipin by transferring a phosphatidyl group from a second CDP-diacylglycerol to PG. It requires a divalent metal cation cofactor.

## References
PMID 3027100, PMID 3755721, PMID 3015943, PMID 1721057, PMID 16682971, PMID 16141072